Ascorbate and aldarate metabolism - Burkholderia multivorans ATCC 17616 (JGI)
KEGG pathway bmu00053
Organism: Burkholderia multivorans ATCC 17616 (JGI) (Prokaryotes > Bacteria > Betaproteobacteria > Burkholderia)
Projected from a reference pathway through KEGG orthologs, so not all of it need apply to this organism.
Class: Metabolism > Carbohydrate metabolism

[Reactions]
UDP-glucose => UDP-glucuronate. UDP-glucose + H2O + 2 NAD+ <=> UDP-glucuronate + 2 NADH + 2 H+ (R00286, EC 1.1.1.22). Catalysed by UDPglucose 6-dehydrogenase: Bmul_2253, Bmul_4918, Bmul_3767.
L-Gulonate <=> L-Gulono-1,4-lactone. L-Gulono-1,4-lactone + H2O <=> L-Gulonate (R02933, EC 3.1.1.17). Catalysed by gluconolactonase: Bmul_4704.
D-Glucuronolactone <=> D-Glucarate. D-Glucuronolactone + NAD+ + 2 H2O <=> D-Glucarate + NADH + H+ (R02957, EC 1.2.1.3). Catalysed by aldehyde dehydrogenase (NAD+): Bmul_0874, Bmul_6014, Bmul_6072, Bmul_4984, Bmul_1505.
D-Glucarate <=> 5-Dehydro-4-deoxy-D-glucarate. D-Glucarate <=> 5-Dehydro-4-deoxy-D-glucarate + H2O (R02752, EC 4.2.1.40). Catalysed by glucarate dehydratase: Bmul_0201, Bmul_2142.
5-Dehydro-4-deoxy-D-glucarate <=> 2,5-Dioxopentanoate. 5-Dehydro-4-deoxy-D-glucarate <=> 2,5-Dioxopentanoate + H2O + CO2 (R02279, EC 4.2.1.41). Catalysed by 5-dehydro-4-deoxyglucarate dehydratase: Bmul_3408.
2,5-Dioxopentanoate <=> 2-Oxoglutarate. 2,5-Dioxopentanoate + NADP+ + H2O <=> 2-Oxoglutarate + NADPH + H+ (R00264, EC 1.2.1.26, 1.2.1.3). Catalysed by aldehyde dehydrogenase (NAD+): Bmul_0874, Bmul_6014, Bmul_6072, Bmul_4984, Bmul_1505; 2,5-dioxopentanoate dehydrogenase: Bmul_4450, Bmul_3399.
5-Dehydro-4-deoxy-D-glucarate <=> 2-Hydroxy-3-oxopropanoate + Pyruvate. 5-Dehydro-4-deoxy-D-glucarate <=> Pyruvate + 2-Hydroxy-3-oxopropanoate (R02754, EC 4.1.2.20). Catalysed by 2-dehydro-3-deoxyglucarate aldolase: Bmul_3113.
2-Hydroxy-3-oxopropanoate + Pyruvate <=> 2-Dehydro-3-deoxy-D-glucarate (R03277, EC 4.1.2.20). Catalysed by 2-dehydro-3-deoxyglucarate aldolase: Bmul_3113.
D-Glucarate <=> 2-Dehydro-3-deoxy-D-glucarate. D-Glucarate <=> 2-Dehydro-3-deoxy-D-glucarate + H2O (R08056, EC 4.2.1.40). Catalysed by glucarate dehydratase: Bmul_0201, Bmul_2142.
2-Dehydro-3-deoxy-L-arabinonate <=> 2,5-Dioxopentanoate. 2-Dehydro-3-deoxy-L-arabinonate <=> 2,5-Dioxopentanoate + H2O (R02278, EC 4.2.1.43). Catalysed by 2-keto-3-deoxy-L-arabinonate dehydratase: Bmul_3204.
D-Galacturonate => D-Galactaro-1,5-lactone. D-Galacturonate + NAD+ <=> D-Galactaro-1,5-lactone + NADH + H+ (R10841, EC 1.1.1.203). Catalysed by uronate dehydrogenase: Bmul_5164.
L-Arabinose <=> L-Arabinono-1,4-lactone. L-Arabinose + NAD+ <=> L-Arabinono-1,4-lactone + NADH + H+ (R01757, EC 1.1.1.376). Catalysed by L-arabinose 1-dehydrogenase: Bmul_3205.
L-Arabinono-1,4-lactone <=> L-Arabinonate. L-Arabinono-1,4-lactone + H2O <=> L-Arabinonate (R02526, EC 3.1.1.15). Catalysed by L-arabinonolactonase: Bmul_3209.
L-Arabinonate <=> 2-Dehydro-3-deoxy-L-arabinonate. L-Arabinonate <=> 2-Dehydro-3-deoxy-L-arabinonate + H2O (R02522, EC 4.2.1.25). Catalysed by L-arabonate dehydrase: Bmul_3202.
D-Galactarate <=> 5-Dehydro-4-deoxy-D-glucarate. D-Galactarate <=> 5-Dehydro-4-deoxy-D-glucarate + H2O (R05608, EC 4.2.1.42). Catalysed by galactarate dehydratase: Bmul_3409.
L-Arabinose <=> L-Arabinono-1,4-lactone. L-Arabinose + NADP+ <=> L-Arabinono-1,4-lactone + NADPH + H+ (R10787, EC 1.1.1.376). Catalysed by L-arabinose 1-dehydrogenase: Bmul_3205.
